Transport in Lactobacillus rhamnosus HN001
Subsystem of AGORA2 Lactobacillus rhamnosus HN001, a genome-scale metabolic model of Lactobacillus rhamnosus HN001, version 2.01. It holds 7 reactions.
Reactions are grouped by the subsystem they have in other AGORA2 strains.

reaction | equation | compartment | EC | gene rule | PMID
Glucuronate transport in via proton symport R-6-Hydroxywarfarin Glucuronate | R-6-Hydroxywarfarin Glucuronate [extracellular] + H+ [extracellular] -> R-6-Hydroxywarfarin Glucuronate [cytoplasm] + H+ [cytoplasm] | several | - | - | -
beta-glucuronidase reaction product export R-6-Hydroxywarfarin | R-6-Hydroxywarfarin [cytoplasm] -> R-6-Hydroxywarfarin [extracellular] | several | - | - | -
Glucuronate transport in via proton symport R-7-Hydroxy Warfarin Glucuronate | R-7-Hydroxy Warfarin Glucuronate [extracellular] + H+ [extracellular] -> R-7-Hydroxy Warfarin Glucuronate [cytoplasm] + H+ [cytoplasm] | several | - | - | -
beta-glucuronidase reaction product export R-7-Hydroxywarfarin | R-7-Hydroxywarfarin [cytoplasm] -> R-7-Hydroxywarfarin [extracellular] | several | - | - | -
Glucuronate transport in via proton symport R-8-Hydroxywarfarin Glucuronate | R-8-Hydroxywarfarin Glucuronate [extracellular] + H+ [extracellular] -> R-8-Hydroxywarfarin Glucuronate [cytoplasm] + H+ [cytoplasm] | several | - | - | -
beta-glucuronidase reaction product export R-8-Hydroxywarfarin | R-8-Hydroxywarfarin [cytoplasm] -> R-8-Hydroxywarfarin [extracellular] | several | - | - | -
Transport of 1,4-Dihydroxy-2-naphthoyl-CoA, hypothetical reaction | 1,4-Dihydroxy-2-naphthoyl-CoA [extracellular] <-> 1,4-Dihydroxy-2-naphthoyl-CoA [cytoplasm] | several | - | - | -